BC03LN_50 (blhansen/GEM_method_review): Oxidative Phosphorylation
Organism: an organism or community that the file does not name
4 reactions and 77 genes.
The model file names no subsystems; reactions are grouped by the subsystem or pathway that their identifiers have in BiGG, VMH, KEGG or MetaCyc, so a group may be only a fragment of its pathway.

- 2 ferricytochrome c [mitochondrion] + 2 proton [mitochondrion] + ubiquinol-10 [mitochondrion] → 2 ferrocytochrome c [mitochondrion] + 4 proton [mitochondrial intermembrane space] + coenzyme Q10 [mitochondrion]. ubiquinol-6 cytochrome c reductase, Complex III, encoded by HGNC:12582 and HGNC:12585 and HGNC:12586 and HGNC:12587 and HGNC:12590 and HGNC:2579 and HGNC:29594 and HGNC:30862 and HGNC:30863 and HGNC:7427.
- 4 ferrocytochrome c [mitochondrion] + 8 proton [mitochondrion] + dioxygen [mitochondrion] → 4 ferricytochrome c [mitochondrion] + 2 water [mitochondrion] + 4 proton [mitochondrial intermembrane space]. cytochrome c oxidase, mitochondrial Complex IV, encoded by HGNC:16232 and HGNC:2265 and HGNC:2267 and HGNC:2269 and HGNC:2277 and HGNC:2279 and HGNC:2280 and HGNC:2285 and HGNC:2287 and HGNC:2288 and HGNC:2289 and HGNC:2291 and HGNC:2292 and HGNC:2294 and HGNC:24380 and HGNC:24381 and HGNC:24382 and HGNC:7419 and HGNC:7421 and HGNC:7422.
- 5 proton [mitochondrion] + NADH(2-) [mitochondrion] + coenzyme Q10 [mitochondrion] → 4 proton [mitochondrial intermembrane space] + NAD(1-) [mitochondrion] + ubiquinol-10 [mitochondrion]. NADH dehydrogenase, mitochondrial, encoded by (HGNC:17194 and HGNC:20371 and HGNC:20372 and HGNC:23987 and HGNC:30242 and HGNC:7455 and HGNC:7456 and HGNC:7458 and HGNC:7459 and HGNC:7460 and HGNC:7461 and HGNC:7462 and HGNC:7683 and HGNC:7684 and HGNC:7685 and HGNC:7686 and HGNC:7687 and HGNC:7688 and HGNC:7690 and HGNC:7691 and HGNC:7692 and HGNC:7693 and HGNC:7694 and HGNC:7695 and HGNC:7696 and HGNC:7697 and HGNC:7698 and HGNC:7699 and HGNC:7700 and HGNC:7701 and HGNC:7702 and HGNC:7703 and HGNC:7704 and HGNC:7705 and HGNC:7706 and HGNC:7707 and HGNC:7708 and HGNC:7710 and HGNC:7711 and HGNC:7712 and HGNC:7713 and HGNC:7714 and HGNC:7715 and HGNC:7716 and HGNC:7717 and HGNC:7719) or (HGNC:17194 and HGNC:20371 and HGNC:23987 and HGNC:30242 and HGNC:7455 and HGNC:7456 and HGNC:7458 and HGNC:7459 and HGNC:7460 and HGNC:7461 and HGNC:7462 and HGNC:7683 and HGNC:7684 and HGNC:7685 and HGNC:7686 and HGNC:7687 and HGNC:7688 and HGNC:7690 and HGNC:7691 and HGNC:7692 and HGNC:7693 and HGNC:7694 and HGNC:7695 and HGNC:7696 and HGNC:7697 and HGNC:7698 and HGNC:7699 and HGNC:7700 and HGNC:7701 and HGNC:7702 and HGNC:7703 and HGNC:7704 and HGNC:7705 and HGNC:7706 and HGNC:7707 and HGNC:7708 and HGNC:7710 and HGNC:7711 and HGNC:7712 and HGNC:7713 and HGNC:7714 and HGNC:7715 and HGNC:7716 and HGNC:7717 and HGNC:7719).
- sn-glycerol 3-phosphate(2-) + coenzyme Q10 → glycerone phosphate(2-) + ubiquinol-10 in the mitochondrion. sn-Glycerol-3-phosphate:(acceptor) 2-oxidoreductase Glycerophospholipid metabolism EC:1.1.5.3, encoded by HGNC:4456.

Genes: HGNC:12582, HGNC:12585, HGNC:12586, HGNC:12587, HGNC:12590, HGNC:2579, HGNC:29594, HGNC:30862, HGNC:30863, HGNC:7427, HGNC:17194, HGNC:20371, HGNC:20372, HGNC:23987, HGNC:30242, HGNC:7455, HGNC:7456, HGNC:7458, HGNC:7459, HGNC:7460, HGNC:7461, HGNC:7462, HGNC:7683, HGNC:7684, HGNC:7685, HGNC:7686, HGNC:7687, HGNC:7688, HGNC:7690, HGNC:7691, HGNC:7692, HGNC:7693, HGNC:7694, HGNC:7695, HGNC:7696, HGNC:7697, HGNC:7698, HGNC:7699, HGNC:7700, HGNC:7701, HGNC:7702, HGNC:7703, HGNC:7704, HGNC:7705, HGNC:7706, HGNC:7707, HGNC:7708, HGNC:7710, HGNC:7711, HGNC:7712, HGNC:7713, HGNC:7714, HGNC:7715, HGNC:7716, HGNC:7717, HGNC:7719, HGNC:4456, HGNC:16232, HGNC:2265, HGNC:2267, HGNC:2269, HGNC:2277, HGNC:2279, HGNC:2280, HGNC:2285, HGNC:2287, HGNC:2288, HGNC:2289, HGNC:2291, HGNC:2292, HGNC:2294, HGNC:24380, HGNC:24381, HGNC:24382, HGNC:7419, HGNC:7421, HGNC:7422